B_producta (DriesClose/Validation-PaRMMoSaHN): cutin biosynthesis
Organism: an organism or community that the file does not name
47 reactions and 2 genes.

1. Butanoate:CoA ligase (AMP-forming), EC 6.2.1.2, 6.2.1.3
   ATP + CoA + Butyrate → PPi + H+ + AMP + Butyryl-CoA  (cytosol)
   Genes: OCPOBL_06055 or OCPOBL_27065
   KEGG R01176; MetaNetX MNXR106852

2. FACOAL140(ISO), EC 6.2.1.2, 6.2.1.3
   ATP + CoA + fa1 → PPi + AMP + fa1coa  (cytosol)
   Genes: OCPOBL_06055 or OCPOBL_27065

3. FACOAL150(anteiso), EC 6.2.1.2, 6.2.1.3
   ATP + CoA + fa4 → PPi + AMP + fa4coa  (cytosol)
   Genes: OCPOBL_06055 or OCPOBL_27065

4. FACOAL150(ISO), EC 6.2.1.2, 6.2.1.3
   ATP + CoA + fa3 → PPi + AMP + fa3coa  (cytosol)
   Genes: OCPOBL_06055 or OCPOBL_27065

5. FACOAL160(ISO), EC 6.2.1.2, 6.2.1.3
   ATP + CoA + fa6 → PPi + AMP + fa6coa  (cytosol)
   Genes: OCPOBL_06055 or OCPOBL_27065

6. FACOAL170(anteiso), EC 6.2.1.2, 6.2.1.3
   ATP + CoA + fa12 → PPi + AMP + fa12coa  (cytosol)
   Genes: OCPOBL_06055 or OCPOBL_27065

7. FACOAL170(ISO), EC 6.2.1.2, 6.2.1.3
   ATP + CoA + fa11 → PPi + AMP + fa11coa  (cytosol)
   Genes: OCPOBL_06055 or OCPOBL_27065

8. fatty-acid-CoA ligase (decanoate transport via vectoral Co-A coupling), EC 6.2.1.2, 6.2.1.3
   ATP [cytosol] + CoA [cytosol] + H+ [extracellular space] + Decanoate [extracellular space] → PPi [cytosol] + 2 H+ [cytosol] + AMP [cytosol] + Decanoyl-CoA [cytosol]
   Genes: OCPOBL_06055 or OCPOBL_27065

9. decanoyl-CoA hydrolase, EC 3.1.2.2
   H2O + Decanoyl-CoA → H+ + CoA + Decanoate  (cytosol)
   MetaNetX MNXR122908

10. fatty-acid--CoA ligase (decanoate), peroxisomal, EC 6.2.1.2, 6.2.1.3
   ATP + CoA + Decanoate → PPi + H+ + AMP + Decanoyl-CoA  (cytosol)
   Genes: OCPOBL_06055 or OCPOBL_27065
   MetaNetX MNXR118203

11. fatty-acid-CoA ligase (dodecanoate transport via vectoral Co-A coupling), EC 6.2.1.2, 6.2.1.3
   ATP [cytosol] + CoA [cytosol] + H+ [extracellular space] + ddca [extracellular space] → PPi [cytosol] + 2 H+ [cytosol] + AMP [cytosol] + Lauroyl-CoA [cytosol]
   Genes: OCPOBL_06055 or OCPOBL_27065

12. lauroyl-CoA hydrolase, EC 3.1.2.2
   H2O + Lauroyl-CoA → H+ + CoA + ddca  (cytosol)
   MetaNetX MNXR122907

13. acyl-coenzyme A ligase, EC 6.2.1.2, 6.2.1.3
   ATP + CoA + ddca → PPi + H+ + AMP + Lauroyl-CoA  (cytosol)
   Genes: OCPOBL_06055 or OCPOBL_27065
   MetaNetX MNXR120051

14. fatty-acid-CoA ligase (tetradecanoate transport via vectoral Co-A coupling), EC 6.2.1.2, 6.2.1.3
   ATP [cytosol] + CoA [cytosol] + H+ [extracellular space] + Myristic acid [extracellular space] → PPi [cytosol] + 2 H+ [cytosol] + AMP [cytosol] + Myristoyl-CoA [cytosol]
   Genes: OCPOBL_06055 or OCPOBL_27065

15. myristoyl-CoA hydrolase, EC 3.1.2.2
   H2O + Myristoyl-CoA → H+ + CoA + Myristic acid  (cytosol)
   MetaNetX MNXR122906

16. acyl-coenzyme A ligase, EC 6.2.1.2, 6.2.1.3
   ATP + CoA + Myristic acid → PPi + H+ + AMP + Myristoyl-CoA  (cytosol)
   Genes: OCPOBL_06055 or OCPOBL_27065

17. fatty-acid-CoA ligase (tetradecenoate transport via vectoral Co-A coupling), EC 6.2.1.2, 6.2.1.3
   ATP [cytosol] + CoA [cytosol] + H+ [extracellular space] + tetradecenoate [extracellular space] → PPi [cytosol] + H+ [cytosol] + AMP [cytosol] + Tetradecenoyl-CoA [cytosol]
   Genes: OCPOBL_06055 or OCPOBL_27065

18. fatty-acid-CoA ligase (hexadecanoate transport via vectoral Co-A coupling), EC 6.2.1.2, 6.2.1.3
   ATP [cytosol] + CoA [cytosol] + H+ [extracellular space] + Palmitate [extracellular space] → PPi [cytosol] + 2 H+ [cytosol] + AMP [cytosol] + Palmitoyl-CoA [cytosol]
   Genes: OCPOBL_06055 or OCPOBL_27065

19. Palmitoyl-CoA hydrolase, EC 3.1.2.2
   H2O + Palmitoyl-CoA → H+ + CoA + Palmitate  (cytosol)
   KEGG R01274; MetaNetX MNXR99131

20. Palmitate:CoA ligase (AMP-forming), EC 6.2.1.2, 6.2.1.3
   ATP + CoA + Palmitate → PPi + H+ + AMP + Palmitoyl-CoA  (cytosol)
   Genes: OCPOBL_06055 or OCPOBL_27065
   KEGG R01280; MetaNetX MNXR99153

21. fatty-acid-CoA ligase (hexadecenoate transport via vectoral Co-A coupling), EC 6.2.1.2, 6.2.1.3
   ATP [cytosol] + CoA [cytosol] + H+ [extracellular space] + hexadecenoate [extracellular space] → PPi [cytosol] + H+ [cytosol] + AMP [cytosol] + Hexadecenoyl-CoA [cytosol]
   Genes: OCPOBL_06055 or OCPOBL_27065

22. fatty-acid-CoA ligase (octadecanoate transport via vectoral Co-A coupling), EC 6.2.1.2, 6.2.1.3
   ATP [cytosol] + CoA [cytosol] + H+ [extracellular space] + ocdca [extracellular space] → PPi [cytosol] + 2 H+ [cytosol] + AMP [cytosol] + strcoa [cytosol]
   Genes: OCPOBL_06055 or OCPOBL_27065

23. Stearoyl-CoA hydrolase, EC 3.1.2.2
   H2O + strcoa → H+ + CoA + ocdca  (cytosol)
   KEGG R08174; MetaNetX MNXR99133

24. acyl-coenzyme A ligase, EC 6.2.1.2, 6.2.1.3
   ATP + CoA + ocdca → PPi + H+ + AMP + strcoa  (cytosol)
   Genes: OCPOBL_06055 or OCPOBL_27065
   MetaNetX MNXR99164

25. fatty-acid-CoA ligase (octadecenoate transport via vectoral Co-A coupling), EC 6.2.1.2, 6.2.1.3
   ATP [cytosol] + CoA [cytosol] + H+ [extracellular space] + octadecenoate [extracellular space] → PPi [cytosol] + H+ [cytosol] + AMP [cytosol] + Octadecenoyl-CoA [cytosol]
   Genes: OCPOBL_06055 or OCPOBL_27065

26. fatty-acid-CoA ligase (hexanoate transport via vectoral Co-A coupling), EC 6.2.1.2, 6.2.1.3
   ATP [cytosol] + CoA [cytosol] + H+ [extracellular space] + Hexanoate [extracellular space] → PPi [cytosol] + 2 H+ [cytosol] + AMP [cytosol] + Hexanoyl-CoA [cytosol]
   Genes: OCPOBL_06055 or OCPOBL_27065

27. fatty-acid-CoA ligase (octanoate transport via vectoral Co-A coupling), EC 6.2.1.2, 6.2.1.3
   ATP [cytosol] + CoA [cytosol] + H+ [extracellular space] + octanoate [extracellular space] → PPi [cytosol] + 2 H+ [cytosol] + AMP [cytosol] + Octanoyl-CoA [cytosol]
   Genes: OCPOBL_06055 or OCPOBL_27065

28. octanoyl-CoA ligase, EC 6.2.1.2, 6.2.1.3
   ATP + CoA + octanoate → PPi + H+ + AMP + Octanoyl-CoA  (cytosol)
   Genes: OCPOBL_06055 or OCPOBL_27065
   MetaNetX MNXR99205

29. fatty-acid--CoA ligase (octadecynoate), EC 6.2.1.2, 6.2.1.3
   ATP + CoA + octadecynoate → PPi + AMP + Octadecynoyl-CoA  (cytosol)
   Genes: OCPOBL_06055 or OCPOBL_27065

30. fatty-acid--CoA ligase (Iso-C16:1), EC 6.2.1.2, 6.2.1.3
   ATP + CoA + Fatty acid (Iso-C16:1) ⇌ PPi + H+ + AMP + Iso-C16:1 CoA  (cytosol)
   Genes: OCPOBL_06055 or OCPOBL_27065

31. fatty-acid--CoA ligase (anteiso-C17:1), EC 6.2.1.2, 6.2.1.3
   ATP + CoA + Fatty acid (Anteiso-C17:1) ⇌ PPi + H+ + AMP + Anteiso-C17:1 CoA  (cytosol)
   Genes: OCPOBL_06055 or OCPOBL_27065

32. fatty-acid--CoA ligase (Iso-C17:1), EC 6.2.1.2, 6.2.1.3
   ATP + CoA + Fatty acid (Iso-C17:1) ⇌ PPi + H+ + AMP + Iso-C17:1 CoA  (cytosol)
   Genes: OCPOBL_06055 or OCPOBL_27065

33. fatty-acid--CoA ligase (Iso-C14:0), EC 6.2.1.2, 6.2.1.3
   ATP + CoA + fa1 → PPi + AMP + Iso-C14:0 CoA  (cytosol)
   Genes: OCPOBL_06055 or OCPOBL_27065

34. fatty-acid--CoA ligase (anteiso-C15:0), EC 6.2.1.2, 6.2.1.3
   ATP + CoA + fa4 → PPi + AMP + Anteiso-C15:0 CoA  (cytosol)
   Genes: OCPOBL_06055 or OCPOBL_27065

35. fatty-acid--CoA ligase (Iso-C15:0), EC 6.2.1.2, 6.2.1.3
   ATP + CoA + fa3 → PPi + AMP + Iso-C15:0 CoA  (cytosol)
   Genes: OCPOBL_06055 or OCPOBL_27065

36. fatty-acid--CoA ligase (Iso-C16:0), EC 6.2.1.2, 6.2.1.3
   ATP + CoA + fa6 → PPi + AMP + Iso-C16:0 CoA  (cytosol)
   Genes: OCPOBL_06055 or OCPOBL_27065

37. fatty-acid--CoA ligase (Iso-C17:0), EC 6.2.1.2, 6.2.1.3
   ATP + CoA + fa11 → PPi + AMP + Iso-C17:0 CoA  (cytosol)
   Genes: OCPOBL_06055 or OCPOBL_27065

38. Icosanoyl-CoA hydrolase, EC 3.1.2.2
   H2O + Icosanoyl-CoA → 2 H+ + CoA + Arachidic acid  (cytosol)
   KEGG R08175; MetaNetX MNXR111749

39. Oleoyl-CoA hydrolase, EC 3.1.2.2
   H2O + Oleoyl-CoA → H+ + CoA + Oleate  (cytosol)
   KEGG R08176; MetaNetX MNXR111750

40. acyl coa transferase (c18:1(c9)), EC 6.2.1.2, 6.2.1.3
   ATP + CoA + Oleate → PPi + H+ + AMP + cis-octadec-9-enoyl-coa  (cytosol)
   Genes: OCPOBL_06055 or OCPOBL_27065
   MetaNetX MNXR122919

41. Linoleoyl-CoA hydrolase, EC 3.1.2.2
   H2O + Linoleoyl-CoA → 2 H+ + CoA + Linoleate  (cytosol)
   KEGG R08177; MetaNetX MNXR99136

42. rxn11713, EC 3.1.2.2
   H2O + alpha-Linolenoyl-CoA → 2 H+ + CoA + Linolenate  (cytosol)
   KEGG R08178; MetaNetX MNXR99138

43. rxn11714, EC 3.1.2.2
   H2O + (5Z,8Z,11Z,14Z,17Z)-Icosapentaenoyl-CoA → 2 H+ + CoA + Eicosapentaenoic acid  (cytosol)
   KEGG R08179; MetaNetX MNXR111751

44. rxn11715, EC 3.1.2.2
   H2O + (4Z,7Z,10Z,13Z,16Z,19Z)-Docosahexaenoyl-CoA → 2 H+ + CoA + Docosahexaenoic acid  (cytosol)
   KEGG R08180; MetaNetX MNXR111752

45. rxn11716, EC 3.1.2.2
   H2O + gamma-Linolenoyl-CoA → 2 H+ + CoA + Gamolenic acid  (cytosol)
   KEGG R08181; MetaNetX MNXR111753

46. rxn11717, EC 3.1.2.2
   H2O + 8,11,14-Icosatrienoyl-CoA → 2 H+ + CoA + 8,11,14-Icosatrienoate  (cytosol)
   KEGG R08182; MetaNetX MNXR111754

47. rxn11718, EC 3.1.2.2
   H2O + Arachidonyl-CoA → 2 H+ + CoA + Arachidonate  (cytosol)
   KEGG R08183; MetaNetX MNXR111755